Erysipelothrix_rhusiopathiae_SY1027_SEED_model (LuisSoares/MMinte): Sphingolipid metabolism
Organism: Erysipelothrix rhusiopathiae SY1027
4 reactions and 5 genes.
The model file names no subsystems; reactions are grouped by the subsystem or pathway that their identifiers have in BiGG, VMH, KEGG or MetaCyc, so a group may be only a fragment of its pathway.

- H2O + LacCer <=> Galactose + Glucocerebroside in the cytosol_0. beta-D-Galactosyl-1,4-beta-D-glucosylceramide galactohydrolase (EC 3.2.1.23), encoded by fig|1313290.3.peg.340 or RefSeq.1313290.3.CP005079.CDS.334689.340964.fwd.
- H2O + LacCer <=> beta D-Galactose + Glucocerebroside in the cytosol_0. beta-D-Galactosyl-1,4-beta-D-glucosylceramide galactohydrolase (EC 3.2.1.23), encoded by fig|1313290.3.peg.340 or RefSeq.1313290.3.CP005079.CDS.334689.340964.fwd.
- H2O + Sphingomyelin <=> H+ + Ceramide + Phosphocholine in the cytosol_0. Sphingomyelin cholinephosphohydrolase (EC 3.1.4.12), encoded by fig|1313290.3.peg.13.
- Neu5Ac + Cerebroside <=> H2O + GM4 in the cytosol_0. Acylneuraminyl hydrolase (EC 3.2.1.18), encoded by RefSeq.1313290.3.CP005079.CDS.1580561.1581952.fwd or fig|1313290.3.peg.1640.

Genes: fig|1313290.3.peg.340, RefSeq.1313290.3.CP005079.CDS.334689.340964.fwd, fig|1313290.3.peg.13, RefSeq.1313290.3.CP005079.CDS.1580561.1581952.fwd, fig|1313290.3.peg.1640